Valine, leucine and isoleucine degradation in an organism or community that the file does not name
Subsystem of model_r7 (LabFisUFV/lista-GEM), a genome-scale metabolic model of an organism or community that the file does not name. It holds 43 reactions and 25 genes.
The model file names no subsystems; reactions are grouped by the subsystem or pathway that their identifiers have in BiGG, VMH, KEGG or MetaCyc, so a group may be only a fragment of its pathway.

1. 2-oxo-4-methyl-3-carboxypentanoate decarboxylation, EC 2.6.1.42
   (2S)-2-isopropyl-3-oxosuccinate + H+ → 4-methyl-2-oxopentanoate + carbon dioxide  (cytoplasm)
   Genes: ODQ72828.1 or ODQ75243.1
   Note: Included by getModelFromHomology

2. leucine transaminase, EC 2.6.1.42
   2-oxoglutarate + L-leucine ⇌ 4-methyl-2-oxopentanoate + L-glutamate  (cytoplasm)
   Genes: ODQ72828.1 or ODQ75243.1
   Note: Included by getModelFromHomology

3. isoleucine transaminase, EC 2.6.1.42
   2-oxoglutarate + L-isoleucine ⇌ (S)-3-methyl-2-oxopentanoate + L-glutamate  (cytoplasm)
   Genes: ODQ72828.1 or ODQ75243.1
   Note: Included by getModelFromHomology

4. valine transaminase, EC 2.6.1.42
   2-oxoglutarate + L-valine ⇌ 3-methyl-2-oxobutanoate + L-glutamate  (cytoplasm)
   Genes: ODQ72828.1 or ODQ75243.1
   Note: Included by getModelFromHomology

5. 2-oxo-4-methyl-3-carboxypentanoate decarboxylation, EC 2.6.1.42
   (2S)-2-isopropyl-3-oxosuccinate + H+ → 4-methyl-2-oxopentanoate + carbon dioxide  (mitochondrion)
   Genes: ODQ72828.1 or ODQ75243.1
   Note: Included by getModelFromHomology

6. leucine transaminase, EC 2.6.1.42
   2-oxoglutarate + L-leucine ⇌ 4-methyl-2-oxopentanoate + L-glutamate  (mitochondrion)
   Genes: ODQ72828.1 or ODQ75243.1
   Note: Included by getModelFromHomology

7. isoleucine transaminase, EC 2.6.1.42
   2-oxoglutarate + L-isoleucine ⇌ (S)-3-methyl-2-oxopentanoate + L-glutamate  (mitochondrion)
   Genes: ODQ72828.1 or ODQ75243.1
   Note: Included by getModelFromHomology

8. valine transaminase, mitochondiral, EC 2.6.1.42
   2-oxoglutarate + L-valine ⇌ 3-methyl-2-oxobutanoate + L-glutamate  (mitochondrion)
   Genes: ODQ72828.1 or ODQ75243.1
   Note: Included by getModelFromHomology

9. 4-aminobutyrate transaminase, EC 2.6.1.19
   2-oxoglutarate + gamma-aminobutyrate → L-glutamate + succinic semialdehyde  (cytoplasm)
   Genes: ODQ74274.1
   Note: Included by getModelFromHomology

10. acetyl-CoA C-acyltransferase (palmitoyl-CoA), EC 2.3.1.16
   3-oxooctadecanoyl-CoA + coenzyme A → acetyl-CoA + palmitoyl-CoA  (peroxisome)
   Genes: ODQ70042.1 or ODQ73140.1 or ODQ74452.1 or ODQ76795.1
   Note: Included by getModelFromHomology

11. acetyl-CoA C-acyltransferase (tetracosanoyl-CoA), EC 2.3.1.16
   3-oxohexacosanoyl-CoA + coenzyme A → acetyl-CoA + tetracosanoyl-CoA  (peroxisome)
   Genes: ODQ70042.1 or ODQ73140.1 or ODQ74452.1 or ODQ76795.1
   Note: Included by getModelFromHomology

12. acetyl-CoA C-acyltransferase (myristoyl-CoA), EC 2.3.1.16
   3-oxopalmitoyl-CoA + coenzyme A → acetyl-CoA + myristoyl-CoA  (peroxisome)
   Genes: ODQ70042.1 or ODQ73140.1 or ODQ74452.1 or ODQ76795.1
   Note: Included by getModelFromHomology

13. acetyl-CoA C-acetyltransferase, EC 2.3.1.9
   2 acetyl-CoA → acetoacetyl-CoA + coenzyme A  (cytoplasm)
   Genes: ODQ70042.1 or ODQ73140.1 or ODQ74452.1 or ODQ76795.1
   Note: Included by getModelFromHomology

14. hydroxymethylglutaryl CoA synthase, EC 2.3.3.10
   acetoacetyl-CoA + acetyl-CoA + H2O → 3-hydroxy-3-methylglutaryl-CoA + coenzyme A + H+  (cytoplasm)
   Genes: ODQ73086.1
   Note: Included by getModelFromHomology

15. acetyl-CoA C-acyltransferase (lauroyl-CoA), EC 2.3.1.16
   3-oxotetradecanoyl-CoA + coenzyme A → acetyl-CoA + lauroyl-CoA  (peroxisome)
   Genes: ODQ70042.1 or ODQ73140.1 or ODQ74452.1 or ODQ76795.1
   Note: Included by getModelFromHomology

16. acetyl-CoA C-acyltransferase (octanoyl-CoA), EC 2.3.1.16
   3-oxodecanoyl-CoA + coenzyme A → acetyl-CoA + octanoyl-CoA  (peroxisome)
   Genes: ODQ70042.1 or ODQ73140.1 or ODQ74452.1 or ODQ76795.1
   Note: Included by getModelFromHomology

17. acetyl-CoA C-acyltransferase (decanoyl-CoA), EC 2.3.1.16
   3-oxolauroyl-CoA + coenzyme A → acetyl-CoA + decanoyl-CoA  (peroxisome)
   Genes: ODQ70042.1 or ODQ73140.1 or ODQ74452.1 or ODQ76795.1
   Note: Included by getModelFromHomology

18. aldehyde dehydrogenase (acetaldehyde, NADP), EC 1.2.1.4
   acetaldehyde + H2O + NADP(+) → acetate + 2 H+ + NADPH  (cytoplasm)
   Genes: ODQ69191.1 or ODQ69510.1 or ODQ70419.1 or ODQ72007.1 or ODQ73381.1 or ODQ75322.1
   Note: Included by getModelFromHomology

19. aldehyde dehydrogenase (acetylaldehyde, NAD), EC 1.2.1.5
   acetaldehyde + H2O + NAD → acetate + 2 H+ + NADH  (mitochondrion)
   Genes: ODQ69191.1 or ODQ69510.1 or ODQ70419.1 or ODQ71777.1 or ODQ72007.1 or ODQ73381.1 or ODQ75322.1
   Note: Included by getModelFromHomology

20. aldehyde dehydrogenase (acetylaldehyde, NADP), EC 1.2.1.5
   acetaldehyde + H2O + NADP(+) → acetate + 2 H+ + NADPH  (mitochondrion)
   Genes: ODQ69191.1 or ODQ69510.1 or ODQ70419.1 or ODQ71777.1 or ODQ72007.1 or ODQ73381.1 or ODQ75322.1
   Note: Included by getModelFromHomology

21. aldehyde dehydrogenase (indole-3-acetaldehyde, NAD), EC 1.2.1.5
   H2O + indol-3-ylacetaldehyde + NAD → 2 H+ + indole-3-acetate + NADH  (mitochondrion)
   Genes: ODQ69191.1 or ODQ69510.1 or ODQ70419.1 or ODQ71777.1 or ODQ72007.1 or ODQ73381.1 or ODQ75322.1
   Note: Included by getModelFromHomology

22. aldehyde dehydrogenase (indole-3-acetaldehyde, NADP), EC 1.2.1.4
   H2O + indol-3-ylacetaldehyde + NADP(+) → 2 H+ + indole-3-acetate + NADPH  (cytoplasm)
   Genes: ODQ69191.1 or ODQ69510.1 or ODQ70419.1 or ODQ72007.1 or ODQ73381.1 or ODQ75322.1
   Note: Included by getModelFromHomology

23. aldehyde dehydrogenase (indole-3-acetaldehyde, NADP), EC 1.2.1.5
   H2O + indol-3-ylacetaldehyde + NADP(+) → 2 H+ + indole-3-acetate + NADPH  (mitochondrion)
   Genes: ODQ69191.1 or ODQ69510.1 or ODQ70419.1 or ODQ71777.1 or ODQ72007.1 or ODQ73381.1 or ODQ75322.1
   Note: Included by getModelFromHomology

24. Aminobutyraldehyde dehydrogenase, EC 1.2.1.5
   4-aminobutanal + H2O + NAD → gamma-aminobutyrate + 2 H+ + NADH  (mitochondrion)
   Genes: ODQ69191.1 or ODQ69510.1 or ODQ70419.1 or ODQ71777.1 or ODQ72007.1 or ODQ73381.1 or ODQ75322.1
   Note: Included by getModelFromHomology

25. pyruvate dehydrogenase, EC 1.2.4.1, 1.8.1.4, 2.3.1.12
   coenzyme A + NAD + pyruvate → acetyl-CoA + carbon dioxide + NADH  (mitochondrion)
   Genes: ODQ70549.1 and ODQ74985.1 and ODQ76554.1 and ODQ71639.1 and ODQ75009.1
   Note: Included by getModelFromHomology

26. acetyl-CoA C-acetyltransferase, EC 2.3.1.9
   2 acetyl-CoA → acetoacetyl-CoA + coenzyme A  (mitochondrion)
   Genes: ODQ70042.1 or ODQ73140.1 or ODQ74452.1 or ODQ76795.1
   Note: Included by getModelFromHomology

27. hydroxymethylglutaryl CoA synthase, EC 2.3.3.10
   acetoacetyl-CoA + acetyl-CoA + H2O → 3-hydroxy-3-methylglutaryl-CoA + coenzyme A + H+  (mitochondrion)
   Genes: ODQ73086.1
   Note: Included by getModelFromHomology

28. acetyl-CoA C-acyltransferase (acetyl-CoA), EC 2.3.1.16
   coenzyme A + acetoacetyl-CoA → 2 acetyl-CoA  (peroxisome)
   Genes: ODQ70042.1 or ODQ73140.1 or ODQ74452.1 or ODQ76795.1
   Note: Included by getModelFromHomology

29. acetyl-CoA C-acyltransferase (butanoyl-CoA), EC 2.3.1.16
   coenzyme A + 3-oxohexanoyl-CoA → acetyl-CoA + butanoyl-CoA  (peroxisome)
   Genes: ODQ70042.1 or ODQ73140.1 or ODQ74452.1 or ODQ76795.1
   Note: Included by getModelFromHomology

30. acetyl-CoA C-acyltransferase (hexanoyl-CoA), EC 2.3.1.16
   coenzyme A + 3-oxooctanoyl-CoA → acetyl-CoA + hexanoyl-CoA  (peroxisome)
   Genes: ODQ70042.1 or ODQ73140.1 or ODQ74452.1 or ODQ76795.1
   Note: Included by getModelFromHomology

31. acetyl-CoA C-acyltransferase (stearoyl-CoA), EC 2.3.1.16
   coenzyme A + 3-oxoicosanoyl-CoA → acetyl-CoA + stearoyl-CoA  (peroxisome)
   Genes: ODQ70042.1 or ODQ73140.1 or ODQ74452.1 or ODQ76795.1
   Note: Included by getModelFromHomology

32. acetyl-CoA C-acyltransferase (icosanoyl-CoA), EC 2.3.1.16
   coenzyme A + 3-oxodocosanoyl-CoA → acetyl-CoA + icosanoyl-CoA  (peroxisome)
   Genes: ODQ70042.1 or ODQ73140.1 or ODQ74452.1 or ODQ76795.1
   Note: Included by getModelFromHomology

33. acetyl-CoA C-acyltransferase (docosanoyl-CoA), EC 2.3.1.16
   coenzyme A + 3-oxotetracosanoyl-CoA → acetyl-CoA + docosanoyl-CoA  (peroxisome)
   Genes: ODQ70042.1 or ODQ73140.1 or ODQ74452.1 or ODQ76795.1
   Note: Included by getModelFromHomology

34. acetyl-CoA C-acyltransferase (cis-tetradec-7-enoyl-CoA), EC 2.3.1.16
   coenzyme A + 3-oxo-cis-hexadec-9-enoyl-CoA → acetyl-CoA + cis-tetradec-7-enoyl-CoA  (peroxisome)
   Genes: ODQ70042.1 or ODQ73140.1 or ODQ74452.1 or ODQ76795.1
   Note: Included by getModelFromHomology

35. acetyl-CoA C-acyltransferase (cis-dodec-5-enoyl-CoA), EC 2.3.1.16
   coenzyme A + 3-oxo-cis-tetradec-7-enoyl-CoA → acetyl-CoA + cis-dodec-5-enoyl-CoA  (peroxisome)
   Genes: ODQ70042.1 or ODQ73140.1 or ODQ74452.1 or ODQ76795.1
   Note: Included by getModelFromHomology

36. acetyl-CoA C-acyltransferase (cis-dec-3-enoyl-CoA), EC 2.3.1.16
   coenzyme A + 3-oxo-cis-dodec-5-enoyl-CoA → acetyl-CoA + cis-dec-3-enoyl-CoA  (peroxisome)
   Genes: ODQ70042.1 or ODQ73140.1 or ODQ74452.1 or ODQ76795.1
   Note: Included by getModelFromHomology

37. acetyl-CoA C-acyltransferase (cis-hexadec-7-enoyl-CoA), EC 2.3.1.16
   coenzyme A + 3-oxo-cis-octadec-9-enoyl-CoA → acetyl-CoA + cis-hexadec-7-enoyl-CoA  (peroxisome)
   Genes: ODQ70042.1 or ODQ73140.1 or ODQ74452.1 or ODQ76795.1
   Note: Included by getModelFromHomology

38. acetyl-CoA C-acyltransferase (cis-tetradec-5-enoyl-CoA), EC 2.3.1.16
   coenzyme A + 3-oxo-cis-hexadec-7-enoyl-CoA → acetyl-CoA + cis-tetradec-5-enoyl-CoA  (peroxisome)
   Genes: ODQ70042.1 or ODQ73140.1 or ODQ74452.1 or ODQ76795.1
   Note: Included by getModelFromHomology

39. acetyl-CoA C-acyltransferase (cis-dodec-3-enoyl-CoA), EC 2.3.1.16
   coenzyme A + 3-oxo-cis-tetradec-5-enoyl-CoA → acetyl-CoA + cis-dodec-3-enoyl-CoA  (peroxisome)
   Genes: ODQ70042.1 or ODQ73140.1 or ODQ74452.1 or ODQ76795.1
   Note: Included by getModelFromHomology

40. 3-methylcrotonyl-CoA carboxylase, EC 6.4.1.4
   3-methylcrotonyl-CoA + ATP + bicarbonate → 3-methylglutaconyl-CoA + ADP + phosphate  (mitochondrion)
   Genes: ODQ71719.1 or ODQ71781.1 or ODQ73523.1
   Note: Included by getModelFromHomology

41. glycine-cleavage complex (lipoamide), EC 1.2.4.2, 1.4.4.2, 1.8.1.4, 2.1.2.10, 2.3.1.61
   dihydrolipoamide + NAD → H+ + lipoamide + NADH  (mitochondrion)
   Genes: (ODQ72966.1 and ODQ76554.1 and ODQ74141.1) or (ODQ72966.1 and ODQ76554.1 and ODQ74141.1) or ODQ74141.1
   Note: Included by getModelFromHomology

42. oxoglutarate dehydrogenase (lipoamide), EC 1.2.4.2, 1.8.1.4, 2.3.1.61
   2-oxoglutarate + H+ + lipoamide → carbon dioxide + S(8)-succinyldihydrolipoamide  (mitochondrion)
   Genes: ODQ72966.1 and ODQ76554.1 and ODQ74141.1
   Note: Included by getModelFromHomology

43. oxoglutarate dehydrogenase (dihydrolipoamide S-succinyltransferase), EC 1.2.4.2, 1.8.1.4, 2.3.1.61
   coenzyme A + S(8)-succinyldihydrolipoamide → dihydrolipoamide + succinyl-CoA  (mitochondrion)
   Genes: ODQ72966.1 and ODQ76554.1 and ODQ74141.1
   Note: Included by getModelFromHomology